One subsystem of Carnobacterium_maltaromaticum_A39_bc83_testmultiplegenomes (TheMEMOLab/SalmonMicrobialGenomeAtlas_SMGA), a genome-scale metabolic model of Carnobacterium maltaromaticum: 5 reactions and 9 genes.
The model file names no subsystems; reactions are grouped by the subsystem or pathway that their identifiers have in BiGG, VMH, KEGG or MetaCyc, so a group may be only a fragment of its pathway.

1. L cysteinylglycine dipeptidase, EC 3.4.11.1, 3.4.11.2, 3.4.11.23
   H2O + Cys Gly ⇌ Glycine + L-Cysteine  (cytosol)
   Genes: (Carnobacterium_maltaromaticum_A39_bc83__testmultiplegenomes.RAST.CDS.902 or Carnobacterium_maltaromaticum_A39_bc83__testmultiplegenomes.RAST.CDS.2841) or Carnobacterium_maltaromaticum_A39_bc83__testmultiplegenomes.RAST.CDS.2444

2. L glutamate L cysteine gamma ligase ADP forming, EC 6.3.2.2
   ATP + L-Glutamate + L-Cysteine → ADP + Phosphate + H+ + Gamma-L-Glutamyl-L-cysteine  (cytosol)
   Genes: Carnobacterium_maltaromaticum_A39_bc83__testmultiplegenomes.RAST.CDS.1500 or Carnobacterium_maltaromaticum_A39_bc83__testmultiplegenomes.RAST.CDS.1501

3. gamma L glutamyl L cysteine glycine ligase ADP forming, EC 6.3.2.3
   ATP + Glycine + Gamma-L-Glutamyl-L-cysteine → ADP + Phosphate + H+ + Reduced glutathione  (cytosol)
   Genes: Carnobacterium_maltaromaticum_A39_bc83__testmultiplegenomes.RAST.CDS.1500 or Carnobacterium_maltaromaticum_A39_bc83__testmultiplegenomes.RAST.CDS.1501

4. glutathione NADP plus oxidoreductase, EC 1.6.4.2, 1.8.1.7
   NADP+ + 2 Reduced glutathione ⇌ H+ + NADPH + Oxidized glutathione  (cytosol)
   Genes: Carnobacterium_maltaromaticum_A39_bc83__testmultiplegenomes.RAST.CDS.3169 or Carnobacterium_maltaromaticum_A39_bc83__testmultiplegenomes.RAST.CDS.3168 or Carnobacterium_maltaromaticum_A39_bc83__testmultiplegenomes.RAST.CDS.3167

5. glutathione hydrogen peroxide oxidoreductase, EC 1.11.1.9
   Hydrogen peroxide + 2 Reduced glutathione → 2 H2O + Oxidized glutathione  (cytosol)
   Genes: Carnobacterium_maltaromaticum_A39_bc83__testmultiplegenomes.RAST.CDS.3986

Genes: Carnobacterium_maltaromaticum_A39_bc83__testmultiplegenomes.RAST.CDS.3169, Carnobacterium_maltaromaticum_A39_bc83__testmultiplegenomes.RAST.CDS.3168, Carnobacterium_maltaromaticum_A39_bc83__testmultiplegenomes.RAST.CDS.3167, Carnobacterium_maltaromaticum_A39_bc83__testmultiplegenomes.RAST.CDS.3986, Carnobacterium_maltaromaticum_A39_bc83__testmultiplegenomes.RAST.CDS.1500, Carnobacterium_maltaromaticum_A39_bc83__testmultiplegenomes.RAST.CDS.1501, Carnobacterium_maltaromaticum_A39_bc83__testmultiplegenomes.RAST.CDS.902, Carnobacterium_maltaromaticum_A39_bc83__testmultiplegenomes.RAST.CDS.2841, Carnobacterium_maltaromaticum_A39_bc83__testmultiplegenomes.RAST.CDS.2444

Subsystem: Glutathione metabolism